alpha-Linolenic acid metabolism in Pseudomonas aeruginosa DK2
Subsystem of Path2Models BMID000000142746, a genome-scale metabolic model of Pseudomonas aeruginosa DK2. It holds 3 reactions and 2 genes.
The model assigns no subsystems; reactions are grouped by the KEGG pathway of their KEGG reaction, so a group may be only a fragment of its pathway. Arrows are two-way because the pipeline did not curate directions.

1. R07899, EC 2.3.1.16
   CoA + OPC4-3-ketoacyl-CoA <-> acetyl-CoA(4-) + jasmonoyl-CoA  (intracellular)
   Genes: PADK2_09280 or PADK2_09660
   KEGG R07899

2. R07895, EC 2.3.1.16
   CoA + OPC6-3-ketoacyl-CoA <-> acetyl-CoA(4-) + OPC4-CoA  (intracellular)
   Genes: PADK2_09280 or PADK2_09660
   KEGG R07895

3. R07891, EC 2.3.1.16
   CoA + OPC8-3-ketoacyl-CoA <-> acetyl-CoA(4-) + OPC6-CoA  (intracellular)
   Genes: PADK2_09280 or PADK2_09660
   KEGG R07891